# Integrated stress response (ISR) signaling pathway - Streptococcus pneumoniae R6 (avirulent serotype 2)
KEGG pathway spr04156
Organism: Streptococcus pneumoniae R6 (avirulent serotype 2) (Prokaryotes > Bacteria > Bacilli > Streptococcus)
Projected from a reference pathway through KEGG orthologs, so not all of it need apply to this organism.
Class: Cellular Processes > Cell growth and death

Genes
* sprt16: tRNA-Met [K14230]
* sprt18: tRNA-Met [K14230]
* sprt19: tRNA-Met [K14230]
* sprt49: tRNA-Met [K14230]
* dnaK (spr0455): Class I heat-shock protein (molecular chaperone) [K04043]
* groEL (spr1722): Chaperonin GroEL [K04077; EC 5.6.1.7]
